AGORA2 Escherichia coli UMNF18: Terpenoid backbone biosynthesis
Organism: Escherichia coli UMNF18
16 reactions and 9 genes.

- Glyceraldehyde 3-phosphate + H+ + Pyruvate => CO2 + 1-deoxy-D-xylulose 5-phosphate in the cytosol. 1-deoxy-D-xylulose 5-phosphate synthase (EC 4.1.3.37), encoded by 1050617.5.391.peg.
- 1-deoxy-D-xylulose 5-phosphate + H+ + NADPH <=> 2-C-methyl-D-erythritol 4-phosphate + NADP+ in the cytosol. 1-deoxy-D-xylulose reductoisomerase, reversible (EC 1.1.1.267), encoded by UMNF18_RS25150.
- 2-C-methyl-D-erythritol 4-phosphate + CTP + H+ => 4-(cytidine 5-diphospho)-2-C-methyl-D-erythritol + Diphosphate in the cytosol. 2-C-methyl-D-erythritol 4-phosphate cytidylyltransferase (EC 2.7.7.60), encoded by UMNF18_RS10310.
- 4-(cytidine 5-diphospho)-2-C-methyl-D-erythritol + ATP => 2-phospho-4-(cytidine 5-diphospho)-2-C-methyl-D-erythritol + ADP + H+ in the cytosol. 4-(cytidine 5-diphospho)-2-C-methyl-D-erythritol kinase (EC 2.7.1.148), encoded by UMNF18_RS18940.
- 2-phospho-4-(cytidine 5-diphospho)-2-C-methyl-D-erythritol => 2-C-methyl-D-erythritol 2,4-cyclodiphosphate + CMP in the cytosol. 2-C-methyl-D-erythritol 2,4-cyclodiphosphate synthase (EC 4.6.1.12), encoded by UMNF18_RS10315.
- 2-C-methyl-D-erythritol 2,4-cyclodiphosphate + NADH => 1-hydroxy-2-methyl-2-(E)-butenyl 4-diphosphate + H2O + NAD+ in the cytosol. 2C-methyl-D-erythritol 2,4 cyclodiphosphate dehydratase (EC 1.17.7.1), encoded by UMNF18_RS11785.
- 1-hydroxy-2-methyl-2-(E)-butenyl 4-diphosphate + H+ + NADH => Dimethylallyl diphosphate + H2O + NAD+ in the cytosol. 1-hydroxy-2-methyl-2-(E)-butenyl 4-diphosphate reductase (dmpp) (EC 1.17.1.2), encoded by UMNF18_RS25830.
- 1-hydroxy-2-methyl-2-(E)-butenyl 4-diphosphate + H+ + NADPH <=> Dimethylallyl diphosphate + H2O + NADP+ in the cytosol. 4-hydroxy-3-methylbut-2-enyl diphosphate reductase (NADP), reversible (EC 1.17.1.2), encoded by UMNF18_RS25830.
- 1-hydroxy-2-methyl-2-(E)-butenyl 4-diphosphate + H+ + NADH => H2O + Isopentenyl diphosphate + NAD+ in the cytosol. 1-hydroxy-2-methyl-2-(E)-butenyl 4-diphosphate reductase (ipdp) (EC 1.17.1.2), encoded by UMNF18_RS25830.
- 2-trans,6-trans,10-trans-geranylgeranyl diphosphate(3-) + Isopentenyl diphosphate => all-trans-Pentaprenyl diphosphate + Diphosphate in the cytosol. geranylgeranyltranstransferase (EC 2.5.1.81), encoded by UMNF18_RS07920.
- Isopentenyl diphosphate + all-trans-Pentaprenyl diphosphate => all-trans-Hexaprenyl diphosphate + Diphosphate in the cytosol. trans-pentaprenyltranstransferase (EC 2.5.1.90), encoded by UMNF18_RS07920.
- all-trans-Hexaprenyl diphosphate + Isopentenyl diphosphate => all-trans-Heptaprenyl diphosphate + Diphosphate in the cytosol. trans-hexaprenyltranstransferase (EC 2.5.1.30), encoded by UMNF18_RS07920.
- all-trans-Heptaprenyl diphosphate + Isopentenyl diphosphate => all-trans-Octaprenyl diphosphate + Diphosphate in the cytosol. all-trans-Heptaprenyltransferase (EC 2.5.1.90), encoded by UMNF18_RS07920.
- Farnesyl diphosphate + 4 Isopentenyl diphosphate => all-trans-Heptaprenyl diphosphate + 4 Diphosphate in the cytosol. prenyl transferase (EC 2.5.1.30), no gene assigned.
- 1-hydroxy-2-methyl-2-(E)-butenyl 4-diphosphate + H+ + NADPH => H2O + Isopentenyl diphosphate + NADP+ in the cytosol. isopentenyl-diphosphateNAD(P)+ oxidoreductase (EC 1.17.1.2), encoded by UMNF18_RS25830.
- 4-hydroxybenzoate + all-trans-Nonaprenyl diphosphate; solanesyl diphosphate <=> Nonaprenyl-4-hydroxybenzoate + Diphosphate in the cytosol. solanesyl-diphosphate:4-hydroxybenzoate nonaprenyltransferase, encoded by UMNF18_RS03750.